Organism: Saccharomyces cerevisiae
Category: Metabolite Pathway / Metabolic

Summary
The biosynthesis of cardiolipin (CL) begins in the endoplasmic reticulum. Glycerone phosphate interacts with an NADPH resulting in the release of NADP and glycerol 3-phosphate. Glycerol 3-phosphate reacts with glycerol-3-phosphate O-acyltransferase resulting in the release of 1-acyl-sn-glycerol 3-phosphate (lysophosphatidic acid or LysoPA). The resulting compound reacts with an acyl-CoA via lysophosphatidate acyltransferase, resulting in the release of a phosphatidic acid (PA or 1,2-diacyl-sn-glycerol 3-phosphate). Phosphatidic acid is transported to the mitochondrial outer membrane. Once in, it gets transported into the mitochondrial inner membrane. The phosphatidic acid reacts with cytidine triphosphate through a phosphatidate cytidyltransferase resulting in the release of a CDP-diacylglycerol (CDP-DG). The resulting compound reacts with a glycerol 3-phosphate through a CDP-diacylglycerol-glycerol-3-phosphate 3-phosphatidyltransferase resulting in the release of cytidine monophosphate and phosphatidylglycerophosphate (PGP). PGP reacts with phosphatidylglycerophosphatase GEP4 resulting in the release of phosphatidylglycerol (PG). PG reacts with a CDP-DG through a cardiolipin synthase resulting in the release of CL and cytidine monophosphate. Cardiolipin remodelling begins with the removal of an acyl chain to form 1-monolysocardiolipin (1-MLCL) via the lipase Cld1p. This is followed by the enzyme Taz1p transferring an acyl chain from a phospholipid (e.g. phosphatidylcholine) to reform cardiolipin.

Steps
1. Hydrogen Ion + Glycerone phosphate + NADPH => NADP + Glycerol 3-phosphate
2. (2E)-Hexadecenoyl-CoA + Glycerol 3-phosphate => Coenzyme A + 1-palmitoylglycerol 3-phosphate; catalyst: Glycerol-3-phosphate O-acyltransferase (GPT2, SCT1)
3. Palmityl-CoA + 1-palmitoylglycerol 3-phosphate => Coenzyme A + PA(14:0/14:1(11Z)); catalyst: oleoyl-CoA: lysophosphatidate acyltransferase (LOA1, ALE1, TGL4, SLC1, TGL5)
4. Transport: PA(14:0/14:1(11Z)) [Mitochondrial Outer Membrane] => PA(14:0/14:1(11Z)) [Inner Membrane]; transporter: Ups1/Mdm35p heterodimer (UPS1, MDM35)
5. Transport: PA(14:0/14:1(11Z)) [Endoplasmic Reticulum] => PA(14:0/14:1(11Z)) [Mitochondrial Outer Membrane]; transporter: ERMES COMPLEX (MMM1, MDM12, MDM10, MDM34)
6. PA(14:0/14:1(11Z)) + Cytidine triphosphate + Hydrogen Ion => CDP-DG(14:0/14:1(11Z)) + Pyrophosphate; catalyst: Phosphatidate cytidylyltransferase (CDS1, TAM41); EC 2.7.7.41
7. CDP-DG(14:0/14:1(11Z)) + Glycerol 3-phosphate => Cytidine monophosphate + PGP(16:0/16:0) + Hydrogen Ion; catalyst: CDP-diacylglycerol--glycerol-3-phosphate 3-phosphatidyltransferase (PGS1); EC 2.7.8.5
8. Water + PGP(16:0/16:0) => PG(16:0/16:0) + Phosphate; catalyst: Phosphatidylglycerophosphatase GEP4, mitochondrial (GEP4); EC 3.1.3.27
9. PG(16:0/16:0) + CDP-DG(16:0/18:1(11Z)) => Cytidine monophosphate + Hydrogen Ion + CL(14:0/14:1(11Z)/16:0/18:1(11Z)); catalyst: Cardiolipin synthase (CMP-forming) (CRD1); EC 2.7.8.41
10. CL(14:0/14:1(11Z)/16:0/18:1(11Z)) => CL(14:0/14:1(11Z)/16:0/18:1(11Z)) (the change is not specified)
11. CL(14:0/14:1(11Z)/16:0/18:1(11Z)) => 1-MLCL(0:0/16:0/16:0/16:0); catalyst: lipase Cldp1 (CENPK1137D_3078)
12. 1-MLCL(0:0/16:0/16:0/16:0) => 2-MLCL(16:0/16:0/16:0/0:0)
13. 2-MLCL(16:0/16:0/16:0/0:0) => 2-MLCL(16:0/16:0/16:0/0:0) (the change is not specified)
14. 2-MLCL(16:0/16:0/16:0/0:0) => CL(14:0/14:1(11Z)/16:0/18:1(11Z)); catalyst: transacylase Taz1p (CENPK1137D_1833)

Proteins
Glycerol-3-phosphate O-acyltransferase 2 (GPT2, P36148); Glycerol-3-phosphate O-acyltransferase 1 (SCT1, P32784); acyl-CoA:lyso-phospholipid acyltransferase (ALE1, Q08548); Probable 1-acyl-sn-glycerol-3-phosphate acyltransferase (SLC1, P33333); Lipase 4 (TGL4, P36165); Lysophosphatidic acid:oleoyl-CoA acyltransferase 1 (LOA1, Q06508); Lipase 5 (TGL5, Q12043); CDP-diacylglycerol--glycerol-3-phosphate 3-phosphatidyltransferase (PGS1, P25578); Phosphatidate cytidylyltransferase, mitochondrial (TAM41, P53230); Phosphatidylglycerophosphatase GEP4, mitochondrial (GEP4, P38812); Protein UPS1, mitochondrial (UPS1, Q05776); Mitochondrial distribution and morphology protein 34 (MDM34, P53083); Phosphatidate cytidylyltransferase (CDS1, P38221); Mitochondrial distribution and morphology protein 35 (MDM35, O60200); Maintenance of mitochondrial morphology protein 1 (MMM1, P41800); Mitochondrial distribution and morphology protein 10 (MDM10, P18409); Mitochondrial distribution and morphology protein 12 (MDM12, Q92328); Cardiolipin synthase (CMP-forming) (CRD1, Q07560); lipase Cldp1 (CENPK1137D_3078, N1P9W4); transacylase Taz1p (CENPK1137D_1833, N1NWI7)

Metabolites
(2E)-Hexadecenoyl-CoA; 1-MLCL(0:0/16:0/16:0/16:0); 1-palmitoylglycerol 3-phosphate; 2-MLCL(16:0/16:0/16:0/0:0); CDP-DG(14:0/14:1(11Z)); CDP-DG(16:0/18:1(11Z)); CL(14:0/14:1(11Z)/16:0/18:1(11Z)); Coenzyme A; Cytidine monophosphate; Cytidine triphosphate; Glycerol 3-phosphate; Glycerone phosphate; Hydrogen Ion; NADP; NADPH; PA(14:0/14:1(11Z)); PG(16:0/16:0); PGP(16:0/16:0); Palmityl-CoA; Phosphate; Pyrophosphate; Water

References
PMID 8196651, PMID 7961476, PMID 15210723, PMID 7476212, PMID 8789261, PMID 9169874, PMID 11544256, PMID 8196765, PMID 24374639, PMID 7608137, PMID 1332308, PMID 8972579, PMID 8203164

Pathway: Cardiolipin Biosynthesis CL(14:0/14:1(11Z)/16:0/18:1(11Z)) (SMP0007481, PW008339)